CL_bin_2_pep (JianfengLiu1/Biohydrogen_GEMs_iMeta): Folate Metabolism
Organism: an organism or community that the file does not name
9 reactions and 7 genes.
The model file names no subsystems; reactions are grouped by the subsystem or pathway that their identifiers have in BiGG, VMH, KEGG or MetaCyc, so a group may be only a fragment of its pathway.

1. Formate-tetrahydrofolate ligase, EC 6.3.4.3
   ATP + Formate + 5,6,7,8-Tetrahydrofolate -> 10-Formyltetrahydrofolate + ADP + Phosphate  (cytosol)
   Genes: CL_bin_2_GM001461

2. Methenyltetrahydrofolate cyclohydrolase, EC 1.5.1.15, 3.5.4.9
   H2O + 5,10-Methenyltetrahydrofolate <-> 10-Formyltetrahydrofolate + H+  (cytosol)
   Genes: CL_bin_2_GM000242 or CL_bin_2_GM001461

3. 2-amino-4-hydroxy-6-hydroxymethyldihydropteridine diphosphokinase
   2 Amino 4 hydroxy 6 hydroxymethyl 7 8 dihydropteridine + ATP -> 2 Amino 4 hydroxy 6 hydroxymethyl 7 8 dihydropteridine diphosphate + AMP + H+  (cytosol)
   Genes: CL_bin_2_GM001464

4. Dihydropteroate synthase, EC 2.5.1.15
   2 Amino 4 hydroxy 6 hydroxymethyl 7 8 dihydropteridine diphosphate + 4-Aminobenzoate -> Dihydropteroate + Diphosphate  (cytosol)
   Genes: CL_bin_2_GM001462

5. Methylenetetrahydrofolate dehydrogenase (NADP), EC 1.5.1.5
   5,10-Methylenetetrahydrofolate + NADP+ <-> 5,10-Methenyltetrahydrofolate + NADPH  (cytosol)
   Genes: CL_bin_2_GM001461

6. Tetrahydrofolate aminomethyltransferase, EC 2.1.2.10
   H2O + 5,10-Methenyltetrahydrofolate -> 5-Formyltetrahydrofolate + H+  (cytosol)
   Genes: CL_bin_2_GM000530

7. 5 formethyltetrahydrofolate cyclo ligase, EC 6.3.3.2
   5-Formyltetrahydrofolate + ATP -> ADP + 5,10-Methenyltetrahydrofolate + Phosphate  (cytosol)
   Genes: CL_bin_2_GM001376

8. 5,10-methylenetetrahydrofolate reductase (NADH), EC 1.5.1.20
   2 H+ + 5,10-Methylenetetrahydrofolate + NADH -> 5-Methyltetrahydrofolate + NAD+  (cytosol)
   Genes: CL_bin_2_GM001042

9. 5 10 methylenetetrahydrofolatereductase  NADPH, EC 1.5.1.20
   2 H+ + 5,10-Methylenetetrahydrofolate + NADPH -> 5-Methyltetrahydrofolate + NADP+  (cytosol)
   Genes: CL_bin_2_GM001042

Genes: CL_bin_2_GM001462, CL_bin_2_GM001376, CL_bin_2_GM001461, CL_bin_2_GM001464, CL_bin_2_GM000242, CL_bin_2_GM001042, CL_bin_2_GM000530